EMBL GEMs Prevotella histicola JCM 15637 DNF00424: Valine, leucine, and isoleucine metabolism
Organism: Prevotella histicola JCM 15637 DNF00424
16 reactions and 7 genes.
The model file names no subsystems; reactions are grouped by the subsystem or pathway that their identifiers have in BiGG, VMH, KEGG or MetaCyc, so a group may be only a fragment of its pathway.

reaction | equation | compartment | EC | gene rule | PMID
ACLS: Acetolactate synthase | H+ + 2 Pyruvate => (S)-2-Acetolactate + CO2 | cytosol | 2.2.1.6 | - | -
DHAD1: Dihydroxy-acid dehydratase (2,3-dihydroxy-3-methylbutanoate) | (R)-2,3-Dihydroxy-3-methylbutanoate => 3-Methyl-2-oxobutanoate + H2O | cytosol | 4.2.1.9 | ilvD [WP_025790979_1] | -
IPPS: 2-isopropylmalate synthase | 3-Methyl-2-oxobutanoate + Acetyl-CoA + H2O => 3-Carboxy-3-hydroxy-4-methylpentanoate + Coenzyme A + H+ | cytosol | 2.3.3.13 | ACZ48L_RS01430 [WP_025790479_1] | -
IPPMIb: 2-isopropylmalate hydratase | 2-Isopropylmaleate + H2O <=> 3-Carboxy-3-hydroxy-4-methylpentanoate | cytosol | 4.2.1.33 | leuC [WP_025790480_1] or (leuC [WP_025790480_1] and leuD [WP_025790482_1]) | -
VALDHr: Valine dehydrogenase | H2O + Nicotinamide adenine dinucleotide + L-Valine <=> 3-Methyl-2-oxobutanoate + H+ + Nicotinamide adenine dinucleotide - reduced + Ammonium | cytosol | 1.4.1.23, 1.4.1.9 | - | -
VALTA: Valine transaminase | 2-Oxoglutarate + L-Valine <=> 3-Methyl-2-oxobutanoate + L-Glutamate | cytosol | 2.6.1.6 | ACZ48L_RS09180 [WP_025790825_1] | -
ILETA: Isoleucine transaminase | 2-Oxoglutarate + L-Isoleucine <=> (S)-3-Methyl-2-oxopentanoate + L-Glutamate | cytosol | 2.6.1.42 | ACZ48L_RS09180 [WP_025790825_1] | -
LEUTA: Leucine transaminase | 2-Oxoglutarate + L-Leucine <=> 4-Methyl-2-oxopentanoate + L-Glutamate | cytosol | 2.6.1.67 | ACZ48L_RS09180 [WP_025790825_1] | -
LEUTAi: Leucine transaminase (irreversible) | 4-Methyl-2-oxopentanoate + L-Glutamate => 2-Oxoglutarate + L-Leucine | cytosol | 2.6.1.67 | - | -
IPMD: 3-isopropylmalate dehydrogenase | 3-Carboxy-2-hydroxy-4-methylpentanoate + Nicotinamide adenine dinucleotide => 3-Carboxy-4-methyl-2-oxopentanoate + H+ + Nicotinamide adenine dinucleotide - reduced | cytosol | 1.1.1.85 | leuB [WP_025790483_1] | -
OMCDC: 2-Oxo-4-methyl-3-carboxypentanoate decarboxylation | 3-Carboxy-4-methyl-2-oxopentanoate + H+ => 4-Methyl-2-oxopentanoate + CO2 | cytosol | 1.1.1.85 | leuB [WP_025790483_1] (can also be spontaneous) | -
IPPMIa: 3-isopropylmalate dehydratase | 3-Carboxy-2-hydroxy-4-methylpentanoate <=> 2-Isopropylmaleate + H2O | cytosol | 4.2.1.33 | leuC [WP_025790480_1] or (leuC [WP_025790480_1] and leuD [WP_025790482_1]) | -
THRD_L: L-threonine deaminase | L-Threonine => 2-Oxobutanoate + Ammonium | cytosol | 4.3.1.19 | ACZ48L_RS09540 [WP_025790749_1] | -
ACHBS: 2-aceto-2-hydroxybutanoate synthase | 2-Oxobutanoate + H+ + Pyruvate => (S)-2-Aceto-2-hydroxybutanoate + CO2 | cytosol | 2.2.1.6 | - | -
KARA2: Ketol-acid reductoisomerase (2-Acetolactate) | (S)-2-Aceto-2-hydroxybutanoate + H+ + Nicotinamide adenine dinucleotide phosphate - reduced <=> (R)-2,3-Dihydroxy-3-methylpentanoate + Nicotinamide adenine dinucleotide phosphate | cytosol | 1.1.1.86 | - | -
DHAD2: Dihydroxy-acid dehydratase (2,3-dihydroxy-3-methylpentanoate) | (R)-2,3-Dihydroxy-3-methylpentanoate => (S)-3-Methyl-2-oxopentanoate + H2O | cytosol | 4.2.1.9 | ilvD [WP_025790979_1] | -

Genes: ilvD, ACZ48L_RS09180, leuB, leuC, leuD, ACZ48L_RS01430, ACZ48L_RS09540